modelPP_hLF (edkerk/pcSecYeastSpecies), a genome-scale metabolic model of Komagataella phaffii GS115: subsystems with one or two reactions
The model file names no subsystems; reactions are grouped by the subsystem or pathway that their identifiers have in BiGG, VMH, KEGG or MetaCyc, so a group may be only a fragment of its pathway.

N-Glycan biosynthesis
1. m7masnB transport from endoplasmic reticulum to Golgi apparatus
   G10694 [endoplasmic reticulum] ⇌ G10694 [Golgi]

Propanoate metabolism
1. 2-Hydroxybutyrate:NAD+ oxidoreductase, EC 1.1.1.27
   NAD+ + 2-Hydroxybutyrate ⇌ H+ + NADH + 2-Oxobutanoate  (cytoplasm)
2. Acetoacetyl-CoA:acetate CoA-transferase, EC 6.2.1.16
   ATP + CoA + Acetoacetate ⇌ Diphosphate + AMP + Acetoacetyl-CoA  (mitochondrion)

Other Amino Acid Metabolism
1. 4-acetamidobutyrate deacetylase, EC 3.5.1.63
   H2O + 4-Acetamidobutanoate → Acetate + 4-Aminobutanoate  (cytoplasm)

Methylglyoxal Metabolism
1. Aminoacetone:oxygen oxidoreductase(deaminating)(flavin-containing), EC 1.4.3.21, 1.4.3.4, 1.4.3.6
   H2O + Oxygen + Aminoacetone → Ammonium + H2O2 + Methylglyoxal  (cytoplasm)
2. methylglyoxal synthase, EC 4.2.3.3
   Dihydroxyacetone phosphate → Phosphate + Methylglyoxal  (cytoplasm)

Threonine and Lysine Metabolism
1. L-2-amino-3-oxobutanoate decarboxylation (spontaneous), EC 1.1.1.381
   H+ + L-2-Amino-3-oxobutanoate → CO2 + Aminoacetone  (cytoplasm)
2. non-enzymatic reaction, EC 1.1.1.286, 1.1.1.87
   H+ + Oxaloglutarate ⇌ CO2 + 2-Oxoadipate  (mitochondrion)

Arabinose Metabolism
1. D-arabinose 1-dehydrogenase (NADP), EC 1.1.1.117
   NADP + D-Arabinose → H+ + NADPH + D-Arabinono-1,4-lactone  (cytoplasm)

Fatty acid biosynthesis
1. Myristicoyl-CoA desaturase (n-C14:0CoA -> n-C14:1CoA), EC 1.14.19.1
   H+ + Oxygen + NADPH + Tetradecanoyl-CoA → 2 H2O + NADP + Tetradecenoyl-CoA  (cytoplasm)

Galactose metabolism
1. alpha-D-glucoside glucohydrase, EC 3.2.1.20, 3.2.1.22
   H2O + D-Gal-alpha-1->6D-Glucose → D-Glucose + D-Galactose  (cytoplasm)
2. Galactosylglycerol galactohydrolase, EC 3.2.1.22
   H2O + Galactosylglycerol ⇌ Glycerol + D-Galactose  (cytoplasm)

Pantothenate and CoA biosynthesis
1. panthetheine-phosphate adenylyltransferase, EC 2.7.7.3
   H+ + ATP + Pantetheine 4'-phosphate → Diphosphate + Dephospho-CoA  (mitochondrion)
2. dephospho-CoA kinase, mitochondrial, EC 2.7.1.24
   ATP + Dephospho-CoA → H+ + ADP + CoA  (mitochondrion)

Riboflavin metabolism
1. FMN adenylyltransferase, EC 2.7.7.2
   H+ + ATP + FMN → Diphosphate + FAD  (mitochondrion)
2. FAD diphosphatase, EC 3.6.1.18, 3.6.1.9
   H2O + FAD → 2 H+ + AMP + FMN  (cytoplasm)

Glycine and Serine Metabolism
1. glycine C-acetyltransferase, EC 2.3.1.29, 2.3.1.37
   CoA + L-2-Amino-3-oxobutanoate → Acetyl-CoA + Glycine  (cytoplasm)

NAD Biosynthesis
1. NAD nucleosidase, mitochondrial, EC 3.2.2.5, 3.2.2.6, 3.5.1.-
   H2O + NAD+ → H+ + Nicotinamide + ADP-ribose  (mitochondrion)
2. NADP phosphatase, EC 3.1.3.-, 3.1.3.1, 3.1.3.2
   H2O + NADP → Phosphate + NAD+  (mitochondrion)

Glycine, serine and threonine metabolism
1. 2-Oxobutanoate dehydrogenase, cytosolic
   NAD+ + CoA + 2-Oxobutanoate → CO2 + NADH + Propanoyl-CoA  (mitochondrion)

Glyoxylate Biosynthesis
1. L-1-Pyrroline-3-hydroxy-5-carboxylate spontaneous conversion to L-4-Hydroxyglutamate semialdehyde
   H2O + H+ + L-1-Pyrroline-3-hydroxy-5-carboxylate ⇌ L-4-Hydroxyglutamate semialdehyde  (mitochondrion)

NAD Metabolism
1. purine-nucleoside phosphorylase, EC 2.4.2, 2.4.2.1
   Phosphate + N-Ribosylnicotinamide ⇌ H+ + Nicotinamide + alpha-D-Ribose 1-phosphate  (cytoplasm)

D-Alanine metabolism
1. pyruvate peroxisomal transport via proton symport
   H+ [cytoplasm] + Pyruvate [cytoplasm] ⇌ H+ [peroxisome] + Pyruvate [peroxisome]
2. D-Alanine transport to perixosome
   D-Alanine [cytoplasm] ⇌ D-Alanine [peroxisome]

Methionine Metabolism
1. O-succinylhomoserine lyase (L-cysteine), EC 2.5.1.48
   L-Cysteine + O-Succinyl-L-homoserine → H+ + Succinate + L-Cystathionine  (cytoplasm)
2. O-succinylhomoserine lyase (elimination), reversible, EC 2.5.1.48, 4.2.99.9, 4.3.1
   H2O + O-Succinyl-L-homoserine ⇌ H+ + Ammonium + Succinate + 2-Oxobutanoate  (cytoplasm)

Pentose and glucuronate interconversions
1. xylitol dehydrogenase (D-xyulose-forming), EC 1.1.1.14, 1.1.1.9
   NAD+ + Xylitol → H+ + NADH + D-Xylulose  (cytoplasm)

Vitamin B6 metabolism
1. pyridoxine 5'-phosphate synthase
   NAD+ + Pyruvate + Glyceraldehyde 3-phosphate + O-Phospho-4-hydroxy-L-threonine → 2 H2O + Phosphate + 2 CO2 + NADH + Pyridoxine 5'-phosphate  (cytoplasm)

Butanoate metabolism
1. HCO3 equilibration reaction, EC 4.2.1.1
   H2O + CO2 ⇌ H+ + Bicarbonate  (cytoplasm)

Urea cycle/amino group metabolism
1. HCO3 equilibration reaction, EC 4.2.1.1
   H2O + CO2 ⇌ H+ + Bicarbonate  (mitochondrion)

--
1. HCO3 equilibrium reaction, nuclear, EC 4.2.1.1
   H2O + CO2 ⇌ H+ + Bicarbonate  (nucleus)

Cell Envelope Biosynthesis
1. phosphoglucosamine mutase, EC 5.4.2.10
   D-Glucosamine 1-phosphate ⇌ D-Glucosamine 6-phosphate  (cytoplasm)

Terpenoid backbone biosynthesis
1. geranylgeranyltranstransferase, EC 2.5.1.81
   Isopentenyl diphosphate + Geranylgeranyl diphosphate → Diphosphate + All trans Pentaprenyl diphosphate  (cytoplasm)

Transport of unknown mechanism
1. 4-Aminobenzoate mitochondrial transport via diffusion
   4-Aminobenzoate [cytoplasm] ⇌ 4-Aminobenzoate [extracellular]

Cysteine Metabolism
1. 3-sulfinopyruvate hydrolase (spotaneous reaction), EC 3.13.1
   H2O + 3-Sulfinylpyruvate → H+ + Pyruvate + Sulfite  (cytoplasm)
2. serine O-acetyltransferase, EC 2.3.1.30
   L-Serine + Acetyl-CoA → CoA + O-Acetyl-L-serine  (cytoplasm)

Cholesterol metabolism
1. acetyl-CoA C-acetyltransferase, mitochondrial, EC 2.3.1.9
   CoA + Acetoacetyl-CoA → 2 Acetyl-CoA  (peroxisome)
2. hydroxymethylglutaryl-CoA lyase, EC 4.1.3.4
   Hydroxymethylglutaryl-CoA → Acetyl-CoA + Acetoacetate  (mitochondrion)

TCA cycle
1. aconitase, EC 4.2.1.3
   Citrate ⇌ Isocitrate  (peroxisome)

Vitamins & Cofactor Biosynthesis
1. [acyl-carrier-protein] phosphodiesterase, EC 3.1.4.14
   H2O + acyl carrier protein → H+ + Apo-[acyl-carrier-protein] + Pantetheine 4'-phosphate  (cytoplasm)

Glyoxylate and dicarboxylate metabolism
1. 2-dehydro-3-deoxy-phosphogluconate aldolase, EC 4.1.3.16, 4.1.3.42
   4-Hydroxy-2-oxoglutarate → Pyruvate + Glyoxylate  (cytoplasm)

Membrane Lipid Metabolism
1. 3-hydroxyacyl-CoA dehydratase (3-hydroxybutanoyl-CoA), EC 4.2.1.150, 4.2.1.17, 4.2.1.55
   H2O + Crotonoyl-CoA → (S)-3-Hydroxybutanoyl-CoA  (cytoplasm)
2. 3-hydroxyacyl-CoA dehydrogenase (acetoacetyl-CoA), EC 1.1.1.35
   NAD+ + (S)-3-Hydroxybutanoyl-CoA → H+ + NADH + Acetoacetyl-CoA  (cytoplasm)

Valine, leucine and isoleucine degradation
1. 2-Methylprop-2-enoyl-CoA (2-Methylbut-2-enoyl-CoA), EC 4.2.1.17
   H2O + 2-Methylbut-2-enoyl-CoA → (2S,3S)-3-Hydroxy-2-methylbutanoyl-CoA  (mitochondrion)

Glycosylphosphatidylinositol (GPI)-anchor biosynthesis
1. H2 phosphoethanolaminyl transferase, endoplasmic reticulum
   G00146 + phosphatidylethanolamine, yeast-specific → 1,2-Diacylglycerol, yeast-specific + G00147  (endoplasmic reticulum)

Inositol Metabolism
1. methylmalonate-semialdehyde dehydrogenase (malonic semialdehyde), EC 1.2.1, 1.2.1.18, 1.2.1.27
   NAD+ + CoA + 3-Oxopropanoate → CO2 + NADH + Acetyl-CoA  (cytoplasm)

beta-Alanine metabolism
1. Spermidine:(acceptor) oxidoreductase
   H2O + Oxygen + Spermidine → H2O2 + 4-Aminobutanal + 1,3-Diaminopropane  (cytoplasm)

Transport, Glycosomal
1. succinate transporter, peroxisome
   Succinate [peroxisome] ⇌ Succinate [cytoplasm]

Starch and sucrose metabolism
1. UDPglucose pyrophosphohydrolase, EC 3.6.1.45, 3.6.1.8, 3.6.1.9
   H2O + UDP-glucose → 2 H+ + UMP + alpha-D-Glucose 1-phosphate  (cytoplasm)

Fatty acid oxidation, peroxisome
1. linolenoyl-CoA beta-oxidation
   2 Oxygen + 5 H2O + 5 CoA + 5 NAD+ + (9Z,12Z,15Z)-Octadecatrienoyl-CoA → 2 H2O2 + 5 Acetyl-CoA + 5 H+ + 5 NADH + Octanoyl-CoA  (peroxisome)

Pentose phosphate pathway
1. spontaneous conversion
   H2O + D-Glucono-1,5-lactone ⇌ H+ + D-gluconate  (cytoplasm)
2. D-ribulokinase
   H+ + ADP + D-Ribulose 5-phosphate ⇌ ATP + D-ribulose  (cytoplasm)

NO3 transport
1. Nitrate permease
   Nitrate [extracellular] → Nitrate [cytoplasm]

Glutamate metabolism
1. glutaminase, EC 1.4.1.13, 1.4.7.1, 3.5.1.2
   H2O + L-Glutamine → Ammonium + L-Glutamate  (cytoplasm)

Tyrosine metabolism
1. Homogentisate:oxygen 1,2-oxidoreductase (decyclizing), EC 1.13.11.5
   Oxygen + Homogentisate → H+ + 4-Maleylacetoacetate  (cytoplasm)
2. maleylacetoacetate isomerase, EC 5.2.1.2
   4-Maleylacetoacetate → 4-Fumarylacetoacetate  (cytoplasm)

Heme Biosynthesis
1. 5-Aminolevulinate mitochondrial transport
   5-Aminolevulinate [cytoplasm] ⇌ 5-Aminolevulinate [mitochondrion]
2. protoporphyrinogen IX mitochondrial transport
   Protoporphyrinogen IX [cytoplasm] ⇌ Protoporphyrinogen IX [mitochondrion]

Biomass and maintenance functions
1. ATP maintenance requirement, EC 3.6.1.15, 3.6.1.3, 3.6.1.5
   H2O + ATP → H+ + Phosphate + ADP  (cytoplasm)

Purine and Pyrimidine Biosynthesis
1. IMP dehydrogenase, EC 1.1.1.205
   H2O + NAD+ + IMP → H+ + NADH + Xanthosine 5'-phosphate  (cytoplasm)

Quinone Biosynthesis
1. 3-Hexaprenyl-4-hydroxy-5-methoxybenzoate decarboxylase, mitochondrial, EC 4.1.1
   3-Hexaprenyl-4-hydroxy-5-methoxybenzoate → CO2 + 2-Hexaprenyl-6-methoxyphenol  (mitochondrion)
2. 2-Hexaprenyl-6-methoxyphenol monooxygenase, mitochondrial
   Oxygen + 2-Hexaprenyl-6-methoxyphenol → H2O + 2-Hexaprenyl-6-methoxy-1,4-benzoquinone  (mitochondrion)

Fructose and mannose metabolism
1. L-rhamnose transport
   L-rhamnose [extracellular] ⇌ L-rhamnose [cytoplasm]